AGORA2 Staphylococcus aureus M0270: Pentose and glucuronate interconversions
Organism: Staphylococcus aureus M0270
3 reactions and 3 genes.

1. L-arabinitol:NADP oxidoreductase, EC 1.1.1.21
   L-arabinitol + NADP+ ⇌ L-arabinose + H+ + NADPH  (cytosol)
   Genes: B957_RS10920 or B957_RS16795

2. L-ribulose-5-phosphate 3-epimerase, EC 5.1.3.22, 5.-.-.-
   L-Ribulose 5-phosphate ⇌ L-Xylulose 5-phosphate  (cytosol)
   Genes: 1224924.3.1711_38.peg

3. UDPglucoseNAD+ oxidoreductase, EC 1.1.1.22
   H2O + 2 NAD+ + UDPglucose ⇌ 3 H+ + 2 NADH + UDP-D-glucuronate  (cytosol)

Genes: B957_RS10920, B957_RS16795, 1224924.3.1711_38.peg